Organism: Homo sapiens
Category: Metabolite Pathway / Metabolic

## Summary
A triglyceride (TG, triacylglycerol, TAG, or triacylglyceride) is an ester derived from glycerol and three fatty acids. Triglycerides are the main constituents of body fat in humans and other animals, as well as vegetable fat. They are also present in the blood to enable the bidirectional transference of adipose fat and blood glucose from the liver, and are a major component of human skin oils. (Wikipedia) De novo biosynthesis of triglycerides is also known as the phosphatidic acid pathway, and it is mainly associated with the liver and adipose tissue. All membrane-localized enzymes are coloured dark green in the image. First, dihydroxyacetone phosphate (or glycerone phosphate) from glycolysis is used by the cytosolic enzyme glycerol-3-phosphate dehydrogenase [NAD(+)] to synthesize sn-glycerol 3-phosphate. Second, the mitochondrial outer membrane enzyme glycerol-3-phosphate acyltransferase esterifies an acyl-group to the sn-1 position of sn-glycerol 3-phosphate to form 1-acyl-sn-glycerol 3-phosphate (lysophosphatidic acid or LPA). The next three steps are localized to the endoplasmic reticulum membrane. The enzyme 1-acyl-sn-glycerol-3-phosphate acyltransferase converts LPA into phosphatidic acid (1,2-diacyl-sn-glycerol 3-phosphate) by esterifying an acyl-group to the sn-2 position of the glycerol backbone. Next, magnesium-dependent phosphatidate phosphatase catalyzes the conversion of phosphatidic acid into diacylglycerol. Last, the enzyme diacylglycerol O-acyltransferase synthesizes triacylglycerol from diacylglycerol and a fatty acyl-CoA.

## Reactions and transport
1. NADH + Dihydroxyacetone phosphate + Hydrogen Ion => NAD + Glycerol 3-phosphate; catalysed by Glycerol-3-phosphate dehydrogenase [NAD(+)], cytoplasmic (GPD1)
2. Anteisopentacosanoyl-CoA + Glycerol 3-phosphate => Coenzyme A + LPA(a-25:0/0:0); catalysed by Glycerol-3-phosphate acyltransferase 1, mitochondrial (GPAM)
3. LPA(a-25:0/0:0) + Heptadecanoyl-CoA => Coenzyme A + PA(a-25:0/17:0); catalysed by 1-acyl-sn-glycerol-3-phosphate acyltransferase alpha (AGPAT1)
4. Water + PA(a-25:0/17:0) => DG(a-25:0/17:0/0:0) + Phosphate; catalysed by Phosphatidate phosphatase LPIN1 (LPIN1)
5. DG(a-25:0/17:0/0:0) + Tetradecanoyl-CoA => Coenzyme A + TG(a-25:0/17:0/14:0); catalysed by Diacylglycerol O-acyltransferase 1 (DGAT1)

## Linked pathways
Glycolysis via Dihydroxyacetone phosphate

## Proteins
Glycerol-3-phosphate acyltransferase 1, mitochondrial (GPAM, Q9HCL2); Glycerol-3-phosphate dehydrogenase [NAD(+)], cytoplasmic (GPD1, P21695); 1-acyl-sn-glycerol-3-phosphate acyltransferase alpha (AGPAT1, Q99943); Diacylglycerol O-acyltransferase 1 (DGAT1, O75907); Phosphatidate phosphatase LPIN1 (LPIN1, Q14693)

## Metabolites
Anteisopentacosanoyl-CoA; Coenzyme A; DG(a-25:0/17:0/0:0); Dihydroxyacetone phosphate; Glycerol 3-phosphate; Heptadecanoyl-CoA; Hydrogen Ion; LPA(a-25:0/0:0); NAD; NADH; PA(a-25:0/17:0); Phosphate; TG(a-25:0/17:0/14:0); Tetradecanoyl-CoA; Water

## References
PMID 18238778, PMID 21873652, PMID 16214399, PMID 8944226, PMID 24549054, PMID 7772607, PMID 14702039, PMID 17974005

Pathway: De Novo Triacylglycerol Biosynthesis TG(a-25:0/17:0/14:0) (SMP0038912, PW039816)